Valine, leucine, and isoleucine metabolism in Corynebacterium glutamicum ATCC 13032
Subsystem of eciCG875 (xueliang20/MPECMM), a genome-scale metabolic model of Corynebacterium glutamicum ATCC 13032. It holds 21 reactions.
The model file names no subsystems; reactions are grouped by the subsystem or pathway that their identifiers have in BiGG, VMH, KEGG or MetaCyc, so a group may be only a fragment of its pathway.

reaction | equation | compartment | EC | gene rule | PMID
L 3 aminoisobutyrate transaminase | L-Alanine + (S)-Methylmalonate semialdehyde -> Pyruvate + L-3-Amino-isobutanoate | cytosol | - | - | - Closed in the default model.
2-aceto-2-hydroxybutanoate synthase | H+ [cytosol] + Pyruvate [cytosol] + 2-Oxobutanoate [cytosol] + 0.000106221 prot_P42463 + 8.14581e-06 prot_Q79VG4 -> CO2 [cytosol] + (S)-2-Aceto-2-hydroxybutanoate [cytosol] | several | 2.2.1.6 | - | -
Ketol-acid reductoisomerase (2-Acetolactate) | H+ [cytosol] + NADPH [cytosol] + (S)-2-Aceto-2-hydroxybutanoate [cytosol] + 3.22997e-05 prot_Q57179 -> NADP+ [cytosol] + (R)-2,3-Dihydroxy-3-methylpentanoate [cytosol] | several | 1.1.1.86 | - | -
Dihydroxy-acid dehydratase (2,3-dihydroxy-3-methylpentanoate) | (R)-2,3-Dihydroxy-3-methylpentanoate [cytosol] + 1.77413e-05 prot_Q8NQZ9 -> H2O [cytosol] + (S)-3-Methyl-2-oxopentanoate [cytosol] | several | 4.2.1.9 | - | -
Isoleucine transaminase | L-Glutamate [cytosol] + (S)-3-Methyl-2-oxopentanoate [cytosol] + 1.1768e-05 prot_Q79VE5 -> 2-Oxoglutarate [cytosol] + L-Isoleucine [cytosol] | several | 2.6.1.42 | - | -
Acetolactate synthase | H+ [cytosol] + 2 Pyruvate [cytosol] + 0.000106221 prot_P42463 + 8.14581e-06 prot_Q79VG4 -> CO2 [cytosol] + (S)-2-Acetolactate [cytosol] | several | 2.2.1.6 | - | -
L-3-aminoisobutyrate transaminase, mitochondrial | L-Glutamate + 2-Methyl-3-oxopropanoate -> 2-Oxoglutarate + L-3-Amino-isobutanoate | cytosol | 2.6.1.40 | - | - Closed in the default model.
Dihydroxy-acid dehydratase (2,3-dihydroxy-3-methylbutanoate) | (R)-2,3-Dihydroxy-3-methylbutanoate [cytosol] + 1.77413e-05 prot_Q8NQZ9 -> H2O [cytosol] + 3-Methyl-2-oxobutanoate [cytosol] | several | 4.2.1.9 | - | -
2-isopropylmalate synthase | Acetyl-CoA [cytosol] + H2O [cytosol] + 3-Methyl-2-oxobutanoate [cytosol] + 7.04626e-05 prot_P42455 -> H+ [cytosol] + CoA [cytosol] + 3-Carboxy-3-hydroxy-4-methylpentanoate [cytosol] | several | 2.3.3.13 | - | -
Valine transaminase | L-Glutamate [cytosol] + 3-Methyl-2-oxobutanoate [cytosol] + 1.1768e-05 prot_Q79VE5 -> 2-Oxoglutarate [cytosol] + L-Valine [cytosol] | several | 2.6.1.42, 2.6.1.6 | - | -
3-isopropylmalate dehydrogenase | NAD+ [cytosol] + 3-Carboxy-2-hydroxy-4-methylpentanoate [cytosol] + 8.12991e-06 prot_P94631 -> H+ [cytosol] + NADH [cytosol] + 3-Carboxy-4-methyl-2-oxopentanoate [cytosol] | several | 1.1.1.85 | - | -
Ketol-acid reductoisomerase (2,3-dihydroxy-3-methylbutanoate) | NADP+ [cytosol] + (R)-2,3-Dihydroxy-3-methylbutanoate [cytosol] + 3.22997e-05 prot_Q57179 -> H+ [cytosol] + NADPH [cytosol] + (S)-2-Acetolactate [cytosol] | several | 1.1.1.383, 1.1.1.86 | - | -
Leucine transaminase (irreversible) | L-Glutamate [cytosol] + 4-Methyl-2-oxopentanoate [cytosol] + 1.1768e-05 prot_Q79VE5 -> 2-Oxoglutarate [cytosol] + L-Leucine [cytosol] | several | 2.6.1.42, 2.6.1.6, 2.6.1.67 | - | -
L 3 aminoisobutyrate transaminase | L-Alanine [cytosol] + (S)-Methylmalonate semialdehyde [cytosol] + 7.36811e-05 prot_Q8NT35 -> Pyruvate [cytosol] + L-3-Amino-isobutanoate [cytosol] | several | - | - | -
L-3-aminoisobutyrate transaminase, mitochondrial | L-Glutamate [cytosol] + 2-Methyl-3-oxopropanoate [cytosol] + 7.36811e-05 prot_Q8NT35 -> 2-Oxoglutarate [cytosol] + L-3-Amino-isobutanoate [cytosol] | several | 2.6.1.40 | - | -
3-isopropylmalate dehydratase | 3-Carboxy-2-hydroxy-4-methylpentanoate [cytosol] + 1.74205e-06 prot_P58946 -> H2O [cytosol] + 2-Isopropylmaleate [cytosol] | several | 4.2.1.33 | - | -
2-isopropylmalate hydratase | H2O [cytosol] + 2-Isopropylmaleate [cytosol] + 1.74205e-06 prot_P58946 -> 3-Carboxy-3-hydroxy-4-methylpentanoate [cytosol] | several | 4.2.1.33 | - | -
2-isopropylmalate hydratase | H2O [cytosol] + 2-Isopropylmaleate [cytosol] + 7.71522e-07 prot_Q8NQV7 -> 3-Carboxy-3-hydroxy-4-methylpentanoate [cytosol] | several | 4.2.1.33 | - | -
L-threonine deaminase | L-Threonine [cytosol] + 3.36118e-07 prot_Q8NRR7 -> Ammonium [cytosol] + 2-Oxobutanoate [cytosol] | several | 4.3.1.19 | - | -
3-isopropylmalate dehydratase | 3-Carboxy-2-hydroxy-4-methylpentanoate [cytosol] + 7.71522e-07 prot_Q8NQV7 -> H2O [cytosol] + 2-Isopropylmaleate [cytosol] | several | 4.2.1.33 | - | -
L-threonine deaminase | L-Threonine [cytosol] + 3.91271e-06 prot_Q04513 -> Ammonium [cytosol] + 2-Oxobutanoate [cytosol] | several | 4.3.1.19 | - | -